Path2Models BMID000000142603: Biotin metabolism
Organism: Cyanobium gracile (strain ATCC 27147 / PCC 6307)
16 reactions and 10 genes.
The model assigns no subsystems; reactions are grouped by the KEGG pathway of their KEGG reaction, so a group may be only a fragment of its pathway. Arrows are two-way because the pipeline did not curate directions.

reaction | equation | compartment | EC | gene rule | PMID
MNXR48741_i: Biotinyl-5'-AMP:apo-[carboxylase] ligase (AMP-forming) | H(+) + AMP + Holo-[carboxylase] <-> biotinyl-5'-AMP + Apo-[carboxylase] | intracellular | 6.3.4.10, 6.3.4.11, 6.3.4.15, 6.3.4.9 | Cyagr_3197 | -
MNXR934_i: biotin:CoA ligase (AMP-forming) | H(+) + ATP + biotin <-> diphosphate(3-) + biotinyl-5'-AMP | intracellular | 6.2.1.11, 6.3.4.10, 6.3.4.11, 6.3.4.15, 6.3.4.9 | Cyagr_3197 | -
MNXR1455_i: 7,8-Diaminononanoate:carbon-dioxide cyclo-ligase | 3 H(+) + dethiobiotin(1-) + ADP + phosphate <-> 7,8-diaminononanoate cation + CO(2) + ATP | intracellular | 6.3.3.3 | Cyagr_3048 | -
MNXR733_i: 6-Carboxyhexanoyl-CoA:L-alanine C-carboxyhexanoyltransferase (decarboxylating) | H(+) + L-alanine zwitterion + pimeloyl-CoA(5-) <-> 8-amino-7-oxononanoic acid zwitterion + CoA + CO(2) | intracellular | 2.3.1.47 | Cyagr_3051 | -
MNXR700_i: S-Adenosyl-L-methionine:8-amino-7-oxononanoate aminotransferase | 8-amino-7-oxononanoic acid zwitterion + S-adenosyl-L-methionine <-> 7,8-diaminononanoate cation + S-adenosyl-4-methylthio-2-oxobutanoate | intracellular | 2.6.1.62 | Cyagr_3046 | -
MNXR61376_i: RXN-11484.c | 8-amino-7-oxononanoic acid zwitterion + CO(2) + holo-[acyl-carrier protein] <-> Pimelyl-[acyl-carrier protein] + L-alanine zwitterion | intracellular | 2.3.1.47 | Cyagr_3051 | -
MNXR61371_i: glutaryl-[acp]-methyl-ester:malonyl-[acyl-carrier protein] C-acyltransferase (decarboxylating) | CO(2) + holo-[acyl-carrier protein] + 3-Ketopimeloyl-[acp] methyl ester <-> carboxyacetyl-[acyl-carrier protein] + Glutaryl-[acp] methyl ester | intracellular | 2.3.1.179, 2.3.1.41 | Cyagr_2184 | -
MNXR61370_i: glutaryl-[acp]-methyl-ester:NADP+ oxidoreductase | H(+) + NADPH + Enoylglutaryl-[acp] methyl ester <-> NADP(+) + Glutaryl-[acp] methyl ester | intracellular | 1.3.1.10 | Cyagr_2116 | -
MNXR61368_i: 3-hydroxyglutaryl-[acp]-methyl-ester:NADP+ oxidoreductase | H(+) + NADPH + 3-Ketoglutaryl-[acp] methyl ester <-> NADP(+) + 3-Hydroxyglutaryl-[acp] methyl ester | intracellular | 1.1.1.100 | Cyagr_3231 | -
MNXR61369_i: 3-hydroxyglutaryl-[acp]-methyl-ester hydro-lyase | H2O + Enoylglutaryl-[acp] methyl ester <-> 3-Hydroxyglutaryl-[acp] methyl ester | intracellular | 4.2.1.59 | Cyagr_3115 | -
MNXR61372_i: 3-hydroxypimeloyl-[acp]-methyl-ester:NADP+ oxidoreductase | H(+) + NADPH + 3-Ketopimeloyl-[acp] methyl ester <-> NADP(+) + 3-Hydroxypimeloyl-[acp] methyl ester | intracellular | 1.1.1.100 | Cyagr_3231 | -
MNXR61373_i: 3-hydroxypimeloyl-[acp]-methyl-ester hydro-lyase | H2O + Enoylpimeloyl-[acp] methyl ester <-> 3-Hydroxypimeloyl-[acp] methyl ester | intracellular | 4.2.1.59 | Cyagr_3115 | -
MNXR61374_i: pimelyl-[acyl-carrier protein]-methyl-ester:NADP+ oxidoreductase | H(+) + NADPH + Enoylpimeloyl-[acp] methyl ester <-> Pimelyl-[acyl-carrier protein] methyl ester + NADP(+) | intracellular | 1.3.1.10 | Cyagr_2116 | -
MNXR61181_i: S-adenosyl-L-methionine:malonyl-CoA O-methyltransferase | H(+) + S-adenosyl-L-homocysteine + Malonyl-[acp] methyl ester <-> S-adenosyl-L-methionine + carboxyacetyl-[acyl-carrier protein] | intracellular | 2.1.1.197 | Cyagr_3049 | -
MNXR59220_i: dethiobiotin:sulfur sulfurtransferase | 2 H(+) + dethiobiotin(1-) + 2 S-adenosyl-L-methionine + 2 e(-) + a sulfur acceptor <-> biotin + 2 5'-deoxyadenosine + 2 L-methionine zwitterion | intracellular | 2.8.1.6 | Cyagr_0206 | -
MNXR61367_i: malonyl-[acyl-carrier protein]-methyl-ester:malonyl-[acyl-carrier protein] C-acyltransferase | CO(2) + holo-[acyl-carrier protein] + 3-Ketoglutaryl-[acp] methyl ester <-> carboxyacetyl-[acyl-carrier protein] + Malonyl-[acp] methyl ester | intracellular | 2.3.1.179, 2.3.1.41 | Cyagr_2184 | -

Genes: Cyagr_3197, Cyagr_0206, Cyagr_3048, Cyagr_3046, Cyagr_3051, Cyagr_3049, Cyagr_3231, Cyagr_3115, Cyagr_2116, Cyagr_2184